Organism: Escherichia coli K-12
Category: Metabolite Pathway / Metabolic

Description
Phospholipids are membrane components in E. coli. The major phospholipids of E. coli are phosphatidylethanolamine, phosphatidylglycerol, and cardiolipin. All phospholipids contain sn-glycerol-3-phosphate esterified with fatty acids at the sn-1 and sn-2 positions. The reaction starts from a glycerone phosphate (dihydroxyacetone phosphate) produced in glycolysis. The glycerone phosphate is transformed into an sn-glycerol 3-phosphate (glycerol 3 phosphate) by NADPH-driven glycerol-3-phosphate dehydrogenase. sn-Glycerol 3-phosphate is transformed to a 1-acyl-sn-glycerol 3-phosphate (lysophosphatidic acid). This can be achieved by an sn-glycerol-3-phosphate acyltransferase that interacts either with a long-chain acyl-CoA or with an acyl-[acp]. The 1-acyl-sn-glycerol 3-phosphate is transformed into a 1,2-diacyl-sn-glycerol 3-phosphate (phosphatidic acid) through a 1-acylglycerol-3-phosphate O-acyltransferase. This compound is then converted into a CPD-diacylglycerol through a CTP phosphatidate cytididyltransferase. CPD-diacylglycerol can be transformed either into an L-1-phosphatidylserine or an L-1-phosphatidylglycerol-phosphate through a phosphatidylserine synthase or a phosphatidylglycerophosphate synthase, respectively. The L-1-phosphatidylserine transforms into L-1-phosphatidylethanolamine through a phosphatidylserine decarboxylase. On the other hand, L-1-phosphatidylglycerol-phosphate gets transformed into an L-1-phosphatidyl-glycerol through a phosphatidylglycerophosphatase. These 2 products combine to produce a cardiolipin and an ethanolamine. The L-1 phosphatidyl-glycerol can also interact with cardiolipin synthase resulting in a glycerol and a cardiolipin.

References
PMID 8041620, PMID 9278503, PMID 16738553, PMID 10074094, PMID 6251087, PMID 6997313, PMID 1557036, PMID 2995358, PMID 2002065, PMID 9205837, PMID 3042771, PMID 7610040, PMID 3003065, PMID 8195097, PMID 9097040, PMID 2846511, PMID 8940025

Pathway: Cardiolipin Biosynthesis CL(10:0(3-OH)/15:0/10:0(3-OH)/15:0) (SMP0672703)